Cardiolipin Biosynthesis CL(11:0/a-17:0/18:0/20:0) (SMP0186403)

Organism: Homo sapiens
Category: Metabolite Pathway / Metabolic

Reactions among these elements
1. Dihydroxyacetone phosphate + NADH => Glycerol 3-phosphate + NAD; catalyst: Glycerol-3-phosphate dehydrogenase [NAD(+)], cytoplasmic (GPD1)

Proteins
Glycerol-3-phosphate dehydrogenase [NAD(+)], cytoplasmic (GPD1, P21695); 1-Acyl-sn-glycerol-3-phosphate acyltransferase epsilon (AGPAT5, Q9NUQ2); Phosphatidate cytidylyltransferase 2 (CDS2, O95674); CDP-diacylglycerol--glycerol-3-phosphate 3-phosphatidyltransferase, mitochondrial (PGS1, Q32NB8); Phosphatidylglycerophosphatase and protein-tyrosine phosphatase 1 (PTPMT1, Q8WUK0); Cardiolipin synthase (CRLS1, Q9UJA2); Glycerol-3-phosphate acyltransferase

Genes in the diagram
GPAM

Metabolites
Anteisoheptadecanoyl-CoA; CDP-DG(18:0/20:0); Coenzyme A; Cytidine monophosphate; Cytidine triphosphate; Dihydroxyacetone phosphate; Glycerol 3-phosphate; Hydrogen Ion; NAD; NADH; PG(16:0/16:0); Phosphate; Pyrophosphate; Undecanoyl-CoA; Water

Description
Cardiolipin (CL) is an important component of the inner mitochondrial membrane where it constitutes about 20% of the total lipid composition. It is essential for the optimal function of numerous enzymes that are involved in mitochondrial energy metabolism (Wikipedia). Cardiolipin biosynthesis occurs mainly in the mitochondria, but there also exists an alternative synthesis route for CDP-diacylglycerol that takes place in the endoplasmic reticulum. This second route may supplement this pathway. All membrane-localized enzymes are coloured dark green in the image. First, dihydroxyacetone phosphate (or glycerone phosphate) from glycolysis is used by the cytosolic enzyme glycerol-3-phosphate dehydrogenase [NAD(+)] to synthesize sn-glycerol 3-phosphate. Second, the mitochondrial outer membrane enzyme glycerol-3-phosphate acyltransferase esterifies an acyl-group to the sn-1 position of sn-glycerol 3-phosphate to form 1-acyl-sn-glycerol 3-phosphate (lysophosphatidic acid or LPA). Third, the enzyme 1-acyl-sn-glycerol-3-phosphate acyltransferase converts LPA into phosphatidic acid (PA or 1,2-diacyl-sn-glycerol 3-phosphate) by esterifying an acyl-group to the sn-2 position of the glycerol backbone. PA is then transferred to the inner mitochondrial membrane to continue cardiolipin synthesis. Fourth, magnesium-dependent phosphatidate cytidylyltransferase catalyzes the conversion of PA into CDP-diacylglycerol. Fifth, CDP-diacylglycerol--glycerol-3-phosphate 3-phosphatidyltransferase synthesizes phosphatidylglycerophosphate (PGP). Sixth, phosphatidylglycerophosphatase and protein-tyrosine phosphatase dephosphorylates PGP to form phosphatidylglycerol (PG). Last, cardiolipin synthase catalyzes the synthesis of cardiolipin by transferring a phosphatidyl group from a second CDP-diacylglycerol to PG. It requires a divalent metal cation cofactor.

References
PMID 16678169, PMID 21173190, PMID 22409430, PMID 18238778, PMID 24549054, PMID 7772607, PMID 14702039, PMID 17974005